A KEGG organism pathway
Organism: Mycolicibacterium sp. ELW1
Projected from a reference pathway through KEGG orthologs, so not all of it need apply to this organism.
Only part of this genome's gene assignments is listed here.

Reactions:
- Iminoaspartate => Quinolinate. Quinolinate + 2 H2O + Orthophosphate <=> Iminoaspartate + Glycerone phosphate (R04292, EC 2.5.1.72). Catalysed by quinolinate synthase: nadA (ACRDU6_19355).
- Deamino-NAD+ => Nicotinate D-ribonucleotide. Deamino-NAD+ + H2O <=> AMP + Nicotinate D-ribonucleotide (R03004, EC 3.6.1.22). Catalysed by NAD+ diphosphatase: nudC (ACRDU6_25025).
- NAD+ => Nicotinamide D-ribonucleotide. NAD+ + H2O <=> AMP + Nicotinamide D-ribonucleotide (R00103, EC 3.6.1.22). Catalysed by NAD+ diphosphatase: nudC.

The pathway described above: Nicotinate and nicotinamide metabolism - Mycolicibacterium sp. ELW1
KEGG pathway myce00760
Class: Metabolism > Metabolism of cofactors and vitamins
